One subsystem of ecModel_batch (SysBioChalmers/EnzymeConstrained_humanModels), a genome-scale metabolic model of Homo sapiens: 41 reactions and 15 genes.

- FAD + linoleoyl-CoA -> pmet_HMR_3275 in the mitochondria. (arm), encoded by ACADVL or ACADM or ACAD9.
- 6.825e-06 prot_P49748 [extracellular] + pmet_HMR_3275 [mitochondria] -> FADH2 [mitochondria] + trans,cis,cis-2,9,12-octadecatrienoyl-CoA [mitochondria]. (No1), encoded by ACADVL.
- H2O [mitochondria] + trans,cis,cis-2,9,12-octadecatrienoyl-CoA [mitochondria] + 4.9017e-08 prot_P30084 [extracellular] + 4.9017e-08 prot_P40939 [extracellular] + 4.9017e-08 prot_Q08426 [extracellular] -> (3S)-3-hydroxylinoleoyl-CoA [mitochondria]. (No1), encoded by HADHA and EHHADH and ECHS1.
- (3S)-3-hydroxylinoleoyl-CoA [mitochondria] + NAD+ [mitochondria] + 1.5288e-07 prot_P40939 [extracellular] + 1.5288e-07 prot_Q16836 [extracellular] + 1.5288e-07 prot_Q99714 [extracellular] -> 3-oxolinoleoyl-CoA [mitochondria] + H+ [mitochondria] + NADH [mitochondria]. (No1), encoded by HSD17B10 and HADHA and HADH.
- 3-oxolinoleoyl-CoA [mitochondria] + CoA [mitochondria] + 1.8769e-05 prot_P40939 [extracellular] + 1.8769e-05 prot_P42765 [extracellular] + 1.8769e-05 prot_P55084 [extracellular] -> acetyl-CoA [mitochondria] + cis,cis-palmito-7,10-dienoyl-CoA [mitochondria]. (No1), encoded by HADHA and HADHB and ACAA2.
- cis,cis-palmito-7,10-dienoyl-CoA + FAD -> pmet_HMR_3280 in the mitochondria. (arm), encoded by ACADVL or ACADM or ACAD9.
- 6.825e-06 prot_P49748 [extracellular] + pmet_HMR_3280 [mitochondria] -> FADH2 [mitochondria] + trans,cis,cis-2,7,10-hexadecatrienoyl-CoA [mitochondria]. (No1), encoded by ACADVL.
- H2O [mitochondria] + trans,cis,cis-2,7,10-hexadecatrienoyl-CoA [mitochondria] + 4.9017e-08 prot_P30084 [extracellular] + 4.9017e-08 prot_P40939 [extracellular] + 4.9017e-08 prot_Q08426 [extracellular] -> (3S)-3-hydroxy-cis,cis-palmito-7,10-dienoyl-CoA [mitochondria]. (No1), encoded by HADHA and EHHADH and ECHS1.
- (3S)-3-hydroxy-cis,cis-palmito-7,10-dienoyl-CoA [mitochondria] + NAD+ [mitochondria] + 1.5288e-07 prot_P40939 [extracellular] + 1.5288e-07 prot_Q16836 [extracellular] + 1.5288e-07 prot_Q99714 [extracellular] -> 3-oxo-cis,cis-7,10-hexadecadienoyl-CoA [mitochondria] + H+ [mitochondria] + NADH [mitochondria]. (No1), encoded by HSD17B10 and HADHA and HADH.
- 3-oxo-cis,cis-7,10-hexadecadienoyl-CoA [mitochondria] + CoA [mitochondria] + 1.8769e-05 prot_P40939 [extracellular] + 1.8769e-05 prot_P42765 [extracellular] + 1.8769e-05 prot_P55084 [extracellular] -> acetyl-CoA [mitochondria] + cis,cis-myristo-5,8-dienoyl-CoA [mitochondria]. (No1), encoded by HADHA and HADHB and ACAA2.
- cis,cis-myristo-5,8-dienoyl-CoA + FAD -> pmet_HMR_3284 in the mitochondria. (arm), encoded by ACADVL or ACADM or ACAD9.
- 6.825e-06 prot_P49748 [extracellular] + pmet_HMR_3284 [mitochondria] -> FADH2 [mitochondria] + trans-2-cis,cis-5,8-tetradecatrienoyl-CoA [mitochondria]. (No1), encoded by ACADVL.
- H2O [mitochondria] + trans-2-cis,cis-5,8-tetradecatrienoyl-CoA [mitochondria] + 4.9017e-08 prot_P30084 [extracellular] + 4.9017e-08 prot_P40939 [extracellular] + 4.9017e-08 prot_Q08426 [extracellular] -> 3(S)-hydroxy-(5Z,8Z)-tetradecadienoyl-CoA [mitochondria]. (No1), encoded by HADHA and EHHADH and ECHS1.
- 3(S)-hydroxy-(5Z,8Z)-tetradecadienoyl-CoA [mitochondria] + NAD+ [mitochondria] + 1.5288e-07 prot_P40939 [extracellular] + 1.5288e-07 prot_Q16836 [extracellular] + 1.5288e-07 prot_Q99714 [extracellular] -> 3-oxo-cis,cis-5,8-tetradecadienoyl-CoA [mitochondria] + H+ [mitochondria] + NADH [mitochondria]. (No1), encoded by HSD17B10 and HADHA and HADH.
- 3-oxo-cis,cis-5,8-tetradecadienoyl-CoA [mitochondria] + CoA [mitochondria] + 1.8769e-05 prot_P40939 [extracellular] + 1.8769e-05 prot_P42765 [extracellular] + 1.8769e-05 prot_P55084 [extracellular] -> acetyl-CoA [mitochondria] + cis,cis-3,6-dodecadienoyl-CoA [mitochondria]. (No1), encoded by HADHA and HADHB and ACAA2.
- cis,cis-3,6-dodecadienoyl-CoA -> pmet_HMR_3288 in the mitochondria. (arm), encoded by ECH1 or ECI1 or ECI2.
- 5.6805e-08 prot_Q13011 [extracellular] + pmet_HMR_3288 [mitochondria] -> trans,cis-lauro-2,6-dienoyl-CoA [mitochondria]. (No1), encoded by ECH1.
- H2O [mitochondria] + trans,cis-lauro-2,6-dienoyl-CoA [mitochondria] + 4.9017e-08 prot_P30084 [extracellular] + 4.9017e-08 prot_P40939 [extracellular] + 4.9017e-08 prot_Q08426 [extracellular] -> (3S)-3-hydroxydodec-cis-6-enoyl-CoA [mitochondria]. (No1), encoded by HADHA and EHHADH and ECHS1.
- (3S)-3-hydroxydodec-cis-6-enoyl-CoA [mitochondria] + NAD+ [mitochondria] + 1.5288e-07 prot_P40939 [extracellular] + 1.5288e-07 prot_Q16836 [extracellular] + 1.5288e-07 prot_Q99714 [extracellular] -> 3-oxolaur-6-cis-enoyl-CoA [mitochondria] + H+ [mitochondria] + NADH [mitochondria]. (No1), encoded by HSD17B10 and HADHA and HADH.
- 3-oxolaur-6-cis-enoyl-CoA [mitochondria] + CoA [mitochondria] + 1.8769e-05 prot_P40939 [extracellular] + 1.8769e-05 prot_P42765 [extracellular] + 1.8769e-05 prot_P55084 [extracellular] -> 4-cis-decenoyl-CoA [mitochondria] + acetyl-CoA [mitochondria]. (No1), encoded by HADHA and HADHB and ACAA2.
- 4-cis-decenoyl-CoA + FAD -> pmet_HMR_3294 in the mitochondria. (arm), encoded by ACADVL or ACADM or ACAD9.
- 6.825e-06 prot_P49748 [extracellular] + pmet_HMR_3294 [mitochondria] -> 2-trans-4-cis-decadienoyl-CoA [mitochondria] + FADH2 [mitochondria]. (No1), encoded by ACADVL.
- 2-trans-4-cis-decadienoyl-CoA + H+ + NADH -> pmet_HMR_3296 in the mitochondria. (arm), encoded by DECR1 or DECR2.
- 6.4094e-05 prot_Q16698 [extracellular] + pmet_HMR_3296 [mitochondria] -> NAD+ [mitochondria] + trans-3-decenoyl-CoA [mitochondria]. (No1), encoded by DECR1.
- trans-3-decenoyl-CoA -> pmet_HMR_3298_REV in the mitochondria. (reversible) (arm), encoded by ECI1 or ECI2.
- 1.0175e-05 prot_P42126 [extracellular] + pmet_HMR_3298_REV [mitochondria] -> (2E)-decenoyl-CoA [mitochondria]. (reversible) (No1), encoded by ECI1.
- (2E)-decenoyl-CoA -> pmet_HMR_3298 in the mitochondria. (arm), encoded by ECI1 or ECI2.
- 1.0175e-05 prot_P42126 [extracellular] + pmet_HMR_3298 [mitochondria] -> trans-3-decenoyl-CoA [mitochondria]. (No1), encoded by ECI1.
- 1.0175e-05 prot_O75521 [extracellular] + pmet_HMR_3298 [mitochondria] -> trans-3-decenoyl-CoA [mitochondria]. (No2), encoded by ECI2.
- 1.0175e-05 prot_O75521 [extracellular] + pmet_HMR_3298_REV [mitochondria] -> (2E)-decenoyl-CoA [mitochondria]. (reversible) (No2), encoded by ECI2.
- 6.4094e-05 prot_Q9NUI1 [extracellular] + pmet_HMR_3296 [mitochondria] -> NAD+ [mitochondria] + trans-3-decenoyl-CoA [mitochondria]. (No2), encoded by DECR2.
- 1.4468e-05 prot_P11310 [extracellular] + pmet_HMR_3294 [mitochondria] -> 2-trans-4-cis-decadienoyl-CoA [mitochondria] + FADH2 [mitochondria]. (No2), encoded by ACADM.
- 2.8637e-08 prot_Q9H845 [extracellular] + pmet_HMR_3294 [mitochondria] -> 2-trans-4-cis-decadienoyl-CoA [mitochondria] + FADH2 [mitochondria]. (No3), encoded by ACAD9.
- 1.0175e-05 prot_P42126 [extracellular] + pmet_HMR_3288 [mitochondria] -> trans,cis-lauro-2,6-dienoyl-CoA [mitochondria]. (No2), encoded by ECI1.
- 1.0175e-05 prot_O75521 [extracellular] + pmet_HMR_3288 [mitochondria] -> trans,cis-lauro-2,6-dienoyl-CoA [mitochondria]. (No3), encoded by ECI2.
- 1.4468e-05 prot_P11310 [extracellular] + pmet_HMR_3284 [mitochondria] -> FADH2 [mitochondria] + trans-2-cis,cis-5,8-tetradecatrienoyl-CoA [mitochondria]. (No2), encoded by ACADM.
- 2.8637e-08 prot_Q9H845 [extracellular] + pmet_HMR_3284 [mitochondria] -> FADH2 [mitochondria] + trans-2-cis,cis-5,8-tetradecatrienoyl-CoA [mitochondria]. (No3), encoded by ACAD9.
- 1.4468e-05 prot_P11310 [extracellular] + pmet_HMR_3280 [mitochondria] -> FADH2 [mitochondria] + trans,cis,cis-2,7,10-hexadecatrienoyl-CoA [mitochondria]. (No2), encoded by ACADM.
- 2.8637e-08 prot_Q9H845 [extracellular] + pmet_HMR_3280 [mitochondria] -> FADH2 [mitochondria] + trans,cis,cis-2,7,10-hexadecatrienoyl-CoA [mitochondria]. (No3), encoded by ACAD9.
- 1.4468e-05 prot_P11310 [extracellular] + pmet_HMR_3275 [mitochondria] -> FADH2 [mitochondria] + trans,cis,cis-2,9,12-octadecatrienoyl-CoA [mitochondria]. (No2), encoded by ACADM.
- 2.8637e-08 prot_Q9H845 [extracellular] + pmet_HMR_3275 [mitochondria] -> FADH2 [mitochondria] + trans,cis,cis-2,9,12-octadecatrienoyl-CoA [mitochondria]. (No3), encoded by ACAD9.

Genes: ACADVL, ACADM, ACAD9, HADHA, EHHADH, ECHS1, HSD17B10, HADH, HADHB, ACAA2, ECH1, ECI1, ECI2, DECR1, DECR2

Subsystem: Beta oxidation of di-unsaturated fatty acids (n-6) (mitochondrial)